One subsystem of KBase model GCF_000026605.1, a genome-scale metabolic model of Streptococcus equi subsp. zooepidemicus: 6 reactions and 3 genes.
The model file names no subsystems; reactions are grouped by the subsystem or pathway that their identifiers have in BiGG, VMH, KEGG or MetaCyc, so a group may be only a fragment of its pathway.

1. D-erythrose 4-phosphate:NAD+ oxidoreductase, EC 1.2.1.72
   H2O + NAD + D-Erythrose4-phosphate → NADH + 2 H+ + 4-Phosphoerythronate  (cytosol)
   Genes: SZO_RS08805
   KEGG R01825

2. ATP:pyridoxal 5'-phosphotransferase, EC 2.7.1.35
   ATP + Pyridoxal ⇌ ADP + Pyridoxal phosphate + H+  (cytosol)
   Genes: SZO_RS05325
   KEGG R00174

3. O-Phospho-4-hydroxy-L-threonine phospho-lyase (adding water), EC 4.2.3.1
   H2O + 4-(Phosphonooxy)-threonine → Phosphate + 4-Hydroxy-L-threonine  (cytosol)
   Genes: SZO_RS00330
   KEGG R05086

4. ATP:pyridoxine 5'-phosphotransferase, EC 2.7.1.-, 2.7.1.35
   ATP + Pyridoxol ⇌ ADP + H+ + Pyridoxine phosphate  (cytosol)
   Genes: SZO_RS05325
   KEGG R01909

5. ATP:pyridoxal 5'-phosphotransferase, EC 2.7.1.35
   ATP + PM ⇌ ADP + H+ + Pyridoxamine phosphate  (cytosol)
   Genes: SZO_RS05325
   KEGG R02493

6. Pyridoxal 5-phosphate synthase
   L-Glutamine + Glyceraldehyde3-phosphate + D-Ribulose5-phosphate → 3 H2O + Phosphate + Pyridoxal phosphate + L-Glutamate + H+  (cytosol)

Subsystem: Vitamin B6 metabolism